# Cardiolipin Biosynthesis CL(13:0/18:0/i-18:0/i-18:0) (SMP0195548)

Organism: Homo sapiens
Category: Metabolite Pathway / Metabolic

## Reactions among these elements
1. Dihydroxyacetone phosphate + NADH => Glycerol 3-phosphate + NAD; enzyme: Glycerol-3-phosphate dehydrogenase [NAD(+)], cytoplasmic (GPD1)

## Proteins
Glycerol-3-phosphate dehydrogenase [NAD(+)], cytoplasmic (GPD1, P21695); 1-Acyl-sn-glycerol-3-phosphate acyltransferase epsilon (AGPAT5, Q9NUQ2); Phosphatidate cytidylyltransferase 2 (CDS2, O95674); CDP-diacylglycerol--glycerol-3-phosphate 3-phosphatidyltransferase, mitochondrial (PGS1, Q32NB8); Phosphatidylglycerophosphatase and protein-tyrosine phosphatase 1 (PTPMT1, Q8WUK0); Cardiolipin synthase (CRLS1, Q9UJA2); Glycerol-3-phosphate acyltransferase

## Genes in the diagram
GPAM

## Metabolites
CDP-DG(i-18:0/i-18:0); Coenzyme A; Cytidine monophosphate; Cytidine triphosphate; Dihydroxyacetone phosphate; Glycerol 3-phosphate; Hydrogen Ion; NAD; NADH; PG(16:0/16:0); Phosphate; Pyrophosphate; Stearoyl-CoA; Tridecanoyl-CoA; Water

## Summary
Cardiolipin (CL) is an important component of the inner mitochondrial membrane where it constitutes about 20% of the total lipid composition. It is essential for the optimal function of numerous enzymes that are involved in mitochondrial energy metabolism (Wikipedia). Cardiolipin biosynthesis occurs mainly in the mitochondria, but there also exists an alternative synthesis route for CDP-diacylglycerol that takes place in the endoplasmic reticulum. This second route may supplement this pathway. All membrane-localized enzymes are coloured dark green in the image. First, dihydroxyacetone phosphate (or glycerone phosphate) from glycolysis is used by the cytosolic enzyme glycerol-3-phosphate dehydrogenase [NAD(+)] to synthesize sn-glycerol 3-phosphate. Second, the mitochondrial outer membrane enzyme glycerol-3-phosphate acyltransferase esterifies an acyl-group to the sn-1 position of sn-glycerol 3-phosphate to form 1-acyl-sn-glycerol 3-phosphate (lysophosphatidic acid or LPA). Third, the enzyme 1-acyl-sn-glycerol-3-phosphate acyltransferase converts LPA into phosphatidic acid (PA or 1,2-diacyl-sn-glycerol 3-phosphate) by esterifying an acyl-group to the sn-2 position of the glycerol backbone. PA is then transferred to the inner mitochondrial membrane to continue cardiolipin synthesis. Fourth, magnesium-dependent phosphatidate cytidylyltransferase catalyzes the conversion of PA into CDP-diacylglycerol. Fifth, CDP-diacylglycerol--glycerol-3-phosphate 3-phosphatidyltransferase synthesizes phosphatidylglycerophosphate (PGP). Sixth, phosphatidylglycerophosphatase and protein-tyrosine phosphatase dephosphorylates PGP to form phosphatidylglycerol (PG). Last, cardiolipin synthase catalyzes the synthesis of cardiolipin by transferring a phosphatidyl group from a second CDP-diacylglycerol to PG. It requires a divalent metal cation cofactor.

## References
PMID 16678169, PMID 21173190, PMID 22409430, PMID 18238778, PMID 16460752, PMID 24549054, PMID 7772607, PMID 14702039, PMID 17974005